One subsystem of Path2Models BMID000000142653, a genome-scale metabolic model of Mycobacterium tuberculosis H37Rv: 26 reactions and 40 genes.
The model assigns no subsystems; reactions are grouped by the KEGG pathway of their KEGG reaction, so a group may be only a fragment of its pathway. Arrows are two-way because the pipeline did not curate directions.

reaction | equation | compartment | EC | gene rule | PMID
oxalosuccinate carboxy-lyase (2-oxoglutarate-forming) | H(+) + oxalatosuccinate(3-) <-> CO(2) + 2-oxoglutarate | intracellular | 1.1.1.41, 1.1.1.42, 4.1.1.- | RVBD_0066c or RVBD_3339c | -
2-oxoglutarate:ferredoxin oxidoreductase (decarboxylating) | 2 H(+) + CO(2) + 2 reduced ferredoxin + succinyl-CoA(5-) <-> CoA + 2 oxidized ferredoxin + 2-oxoglutarate | intracellular | 1.2.7.3 | RVBD_2454c or RVBD_2455c or RVBD_0462 or RVBD_0794c or RVBD_2215 or RVBD_3303c | -
Isocitrate:NAD+ oxidoreductase (decarboxylating) | NAD(+) + isocitrate(3-) <-> NADH(2-) + CO(2) + 2-oxoglutarate | intracellular | 1.1.1.286, 1.1.1.41 | RVBD_0066c or RVBD_3339c | -
R00621 | 2 H(+) + 2-oxoglutarate + Thiamine diphosphate <-> CO(2) + 3-Carboxy-1-hydroxypropyl-ThPP | intracellular | 1.2.4.2 | RVBD_0462 or RVBD_0794c or RVBD_2215 or RVBD_2454c or RVBD_2455c or RVBD_3303c | -
R03316 | [Dihydrolipoyllysine-residue succinyltransferase] S-succinyldihydrolipoyllysine + Thiamine diphosphate <-> 3-Carboxy-1-hydroxypropyl-ThPP + Enzyme N6-(lipoyl)lysine | intracellular | 1.2.4.2 | RVBD_0462 or RVBD_0794c or RVBD_2215 or RVBD_2454c or RVBD_2455c or RVBD_3303c | -
R03270 | H(+) + [Dihydrolipoyllysine-residue acetyltransferase] S-acetyldihydrolipoyllysine + Thiamine diphosphate <-> 2-Hydroxyethyl-ThPP + Enzyme N6-(lipoyl)lysine | intracellular | 1.2.4.1 | RVBD_0843 or RVBD_2241 or RVBD_2496c or RVBD_2497c or RVBD_0462 or RVBD_0794c or RVBD_2495c or RVBD_3303c | -
pyruvate:thiamin diphosphate acetaldehydetransferase (decarboxylating) | H(+) + H(+) + pyruvate + Thiamine diphosphate <-> CO(2) + 2-Hydroxyethyl-ThPP | intracellular | 1.2.4.1, 2.2.1.6, 4.1.1.1 | RVBD_0843 or RVBD_2241 or RVBD_2496c or RVBD_2497c or RVBD_1820 or RVBD_3002c or RVBD_3003c or RVBD_3470c or RVBD_3509c or RVBD_0462 or RVBD_0794c or RVBD_2495c or RVBD_3303c | -
GTP:oxaloacetate carboxy-lyase (adding GTP;phosphoenolpyruvate-forming) | H(+) + oxaloacetate + GTP <-> CO(2) + GDP(2-) + phosphoenolpyruvate | intracellular | 4.1.1.32 | RVBD_0211 | -
ITP:oxaloacetate carboxy-lyase (adding ITP; phosphoenolpyruvate-forming) | H(+) + CO(2) + phosphoenolpyruvate + IDP <-> ITP(3-) + oxaloacetate | intracellular | 4.1.1.32, 4.1.1.49 | RVBD_0211 | -
Succinate:CoA ligase (IDP-forming) | H(+) + phosphate + IDP + succinyl-CoA(5-) <-> CoA + succinate(2-) + ITP(3-) | intracellular | 6.2.1.4 | RVBD_0951 or RVBD_0952 | -
Succinate:CoA ligase (ADP-forming) | ADP + phosphate + succinyl-CoA(5-) <-> CoA + succinate(2-) + ATP | intracellular | 6.2.1.4, 6.2.1.5 | RVBD_0951 or RVBD_0952 | -
Succinate:CoA ligase (GDP-forming) | H(+) + CoA + succinate(2-) + GTP <-> GDP(2-) + phosphate + succinyl-CoA(5-) | intracellular | 6.2.1.4 | RVBD_0951 or RVBD_0952 | -
succinyl-CoA:enzyme N6-(dihydrolipoyl)lysine S-succinyltransferase | dihydrolipoylprotein + succinyl-CoA(5-) <-> CoA + [Dihydrolipoyllysine-residue succinyltransferase] S-succinyldihydrolipoyllysine | intracellular | 2.3.1.61 | RVBD_2215 or RVBD_0462 or RVBD_0794c or RVBD_2454c or RVBD_2455c or RVBD_3303c | -
Succinate:ubiquinone oxidoreductase | succinate(2-) + Ubiquinone <-> Ubiquinol + fumarate(2-) | intracellular | 1.3.5.1 | RVBD_0247c or RVBD_0248c or RVBD_1552 or RVBD_1553 or RVBD_1554 or RVBD_1555 or RVBD_3316 or RVBD_3317 or RVBD_3318 or RVBD_3319 | -
(S)-malate hydro-lyase (fumarate-forming) | H2O + fumarate(2-) <-> (S)-malate | intracellular | 4.2.1.2 | RVBD_1098c | -
(S)-malate:NAD+ oxidoreductase | H(+) + NADH(2-) + oxaloacetate <-> NAD(+) + (S)-malate | intracellular | 1.1.1.299, 1.1.1.37, 1.1.1.38 | RVBD_1240 | -
enzyme N6-(dihydrolipoyl)lysine:NAD+ oxidoreductase | H(+) + NADH(2-) + Enzyme N6-(lipoyl)lysine <-> dihydrolipoylprotein + NAD(+) | intracellular | 1.8.1.4 | RVBD_0462 or RVBD_0794c or RVBD_3303c or RVBD_2215 or RVBD_2454c or RVBD_2455c or RVBD_0843 or RVBD_2241 or RVBD_2495c or RVBD_2496c or RVBD_2497c | -
acetyl-CoA:enzyme N6-(dihydrolipoyl)lysine S-acetyltransferase | dihydrolipoylprotein + acetyl-CoA(4-) <-> CoA + [Dihydrolipoyllysine-residue acetyltransferase] S-acetyldihydrolipoyllysine | intracellular | 2.3.1.12 | RVBD_2495c or RVBD_0462 or RVBD_0794c or RVBD_0843 or RVBD_2241 or RVBD_2496c or RVBD_2497c or RVBD_3303c | -
acetyl-CoA:oxaloacetate C-acetyltransferase (thioester-hydrolysing) | H2O + acetyl-CoA(4-) + oxaloacetate <-> H(+) + CoA + citrate | intracellular | 2.3.3.1, 2.3.3.3, 4.1.3.7 | RVBD_0889c or RVBD_0896 or RVBD_1131 or RVBD_2498c or RVBD_3075c | -
citrate hydro-lyase (cis-aconitate-forming) | H2O + cis-aconitate(3-) <-> citrate | intracellular | 4.2.1.3, 4.2.1.4 | RVBD_1475c | -
acetyl-CoA:oxaloacetate C-acetyltransferase [(pro-S)-carboxymethyl-forming, ADP-phosphorylating] | CoA + citrate + ATP <-> acetyl-CoA(4-) + oxaloacetate + ADP + phosphate | intracellular | 2.3.3.8, 4.1.3.6 | RVBD_0889c or RVBD_0896 or RVBD_1131 or RVBD_2498c or RVBD_3075c | -
pyruvate:ferredoxin 2-oxidoreductase (CoA-acetylating) | H(+) + CO(2) + reduced ferredoxin + acetyl-CoA(4-) <-> CoA + oxidized ferredoxin + pyruvate | intracellular | 1.2.7.-, 1.2.7.1 | RVBD_0462 or RVBD_0794c or RVBD_0843 or RVBD_2241 or RVBD_2495c or RVBD_2496c or RVBD_2497c or RVBD_3303c | -
Pyruvate:carbon-dioxide ligase (ADP-forming) | pyruvate + ATP + bicarbonate <-> H(+) + oxaloacetate + ADP + phosphate | intracellular | 6.4.1.1 | RVBD_2967c | -
ATP:oxaloacetate carboxy-lyase (transphosphorylating;phosphoenolpyruvate-forming) | CO(2) + ADP + phosphoenolpyruvate <-> ATP + oxaloacetate | intracellular | 4.1.1.49 | RVBD_0211 | -
Isocitrate:NADP+ oxidoreductase | H(+) + oxalatosuccinate(3-) + NADPH <-> NADP(+) + isocitrate(3-) | intracellular | 1.1.1.42 | RVBD_0066c or RVBD_3339c | -
isocitrate hydro-lyase (cis-aconitate-forming) | H2O + cis-aconitate(3-) <-> isocitrate(3-) | intracellular | 4.2.1.3 | RVBD_1475c | -

Subsystem: Citrate cycle (TCA cycle)